One subsystem of AGORA2 Escherichia coli KTE113, a genome-scale metabolic model of Escherichia coli KTE113, version 2.01: 8 reactions and 13 genes.

1. 2-Dehydro-3-deoxy-L-arabinonate hydro-lyase, EC 4.2.1.43
   2-Dehydro-3-deoxy-L-pentonate => 2,5-Dioxopentanoate + Water  (cytosol)
   Genes: WP_000048190.1 or WIE_RS11565

2. L-ascorbate 6-phosphate lactonase, EC 3.1.1.-
   L-ascorbate-6-phosphate + Water => 3-keto-L-gulonate-6-phosphate + proton  (cytosol)
   Genes: WIE_RS23025

3. galactarate dehydratase, EC 4.2.1.42
   D-Galactarate => 5-Dehydro-4-deoxy-D-glucarate + Water  (cytosol)
   Genes: WIE_RS06225 or (WIE_RS02890 or WP_000699401.1 or WP_001226625.1 or WIE_RS11625)

4. 5-dehydro-4-deoxyglucarate aldolase, EC 4.1.2.20
   5-Dehydro-4-deoxy-D-glucarate => 2-Hydroxy-3-oxopropanoate + Pyruvate  (cytosol)
   Genes: WIE_RS06235

5. 2-dehydro-3-deoxyglucarate aldolase (EC 4.1.2.20)
   2-Hydroxy-3-oxopropanoate + Pyruvate <=> 2-Dehydro-3-deoxy-D-glucarate  (cytosol)
   Genes: WIE_RS06235

6. glucarate dehydratase, EC 4.2.1.40
   D-glucarate(2-) => 5-Dehydro-4-deoxy-D-glucarate + Water  (cytosol)
   Genes: WP_000098250.1 or WIE_RS08125 or WP_000211790.1

7. D-glucarate hydro-lyase, EC 4.2.1.40
   D-glucarate(2-) => 2-Dehydro-3-deoxy-D-glucarate + Water  (cytosol)
   Genes: WIE_RS08125 or WP_000211790.1 or WP_000098250.1

8. L-Gulono-1,4-lactone lactonohydrolase
   L-gulono-1,4-lactone + Water <=> L-gulonate + proton  (cytosol)
   Genes: WP_000635528.1

Genes: WP_000048190.1, WIE_RS11565, WIE_RS06235, WIE_RS23025, WIE_RS06225, WIE_RS02890, WP_000699401.1, WP_001226625.1, WIE_RS11625, WP_000098250.1, WIE_RS08125, WP_000211790.1, WP_000635528.1

Subsystem: Ascorbate and aldarate metabolism